A KEGG organism pathway
Organism: Pectobacterium parmentieri RNS 08-42-1A (Prokaryotes > Bacteria > Enterobacteria > Pectobacterium) (part 2 of 2)
The steps and any description are KEGG's general ones. This genome's genes are matched to them by orthology.

Reaction sequence 9:
(6) 3-Amino-2-oxopropyl phosphate => Pyridoxine phosphate. 3-Amino-2-oxopropyl phosphate + 1-Deoxy-D-xylulose 5-phosphate <=> Pyridoxine phosphate + Orthophosphate + 2 H2O (R05838, EC 2.6.99.2). Catalysed by pyridoxine 5-phosphate synthase: A8F97_12825.
(7) Pyridoxine phosphate => Pyridoxal phosphate. Pyridoxine phosphate + Oxygen <=> Hydrogen peroxide + Pyridoxal phosphate (R00278, EC 1.4.3.5). Catalysed by pyridoxamine 5'-phosphate oxidase: A8F97_05375.

Reaction sequence 10:
(1) L-Glutamine => Carbamoyl phosphate. 2 ATP + L-Glutamine + HCO3- + H2O <=> 2 ADP + Orthophosphate + L-Glutamate + Carbamoyl phosphate (R00575, EC 6.3.5.5). Catalysed by carbamoyl-phosphate synthase large subunit: A8F97_22285; carbamoyl-phosphate synthase small subunit: A8F97_22280.
(2) Carbamoyl phosphate => N-Carbamoyl-L-aspartate. Carbamoyl phosphate + L-Aspartate <=> Orthophosphate + N-Carbamoyl-L-aspartate (R01397, EC 2.1.3.2). Catalysed by aspartate carbamoyltransferase catalytic subunit: A8F97_16335; aspartate carbamoyltransferase regulatory subunit: A8F97_16340.
(3) N-Carbamoyl-L-aspartate => (S)-Dihydroorotate. (S)-Dihydroorotate + H2O <=> N-Carbamoyl-L-aspartate (R01993, EC 3.5.2.3). Catalysed by dihydroorotase: A8F97_04550, A8F97_14330.
(4) (S)-Dihydroorotate => Orotate. (S)-Dihydroorotate + Quinone <=> Orotate + Hydroquinone (R01868, EC 1.3.5.2). Catalysed by dihydroorotate dehydrogenase: A8F97_08555.
(5) Orotate + 5-Phospho-alpha-D-ribose 1-diphosphate => Orotidine 5'-phosphate. Orotidine 5'-phosphate + Diphosphate <=> Orotate + 5-Phospho-alpha-D-ribose 1-diphosphate (R01870, EC 2.4.2.10). Catalysed by orotate phosphoribosyltransferase: A8F97_19470.
(6) Orotidine 5'-phosphate => UMP. Orotidine 5'-phosphate <=> UMP + CO2 (R00965, EC 4.1.1.23). Catalysed by orotidine-5'-phosphate decarboxylase: A8F97_05480.

Reaction sequence 11:
(1) UMP <=> UDP. ATP + UMP <=> ADP + UDP (R00158, EC 2.7.4.22). Catalysed by uridylate kinase: A8F97_01870.
(2) UDP <=> UTP. ATP + UDP <=> ADP + UTP (R00156, EC 2.7.4.6). Catalysed by nucleoside-diphosphate kinase: A8F97_12585.
(3) UTP => CTP. ATP + UTP + Ammonia <=> ADP + Orthophosphate + CTP (R00571, EC 6.3.4.2). Catalysed by CTP synthase: A8F97_00895. Alternatively: ATP + UTP + L-Glutamine + H2O <=> ADP + Orthophosphate + CTP + L-Glutamate (R00573, EC 6.3.4.2). Catalysed by CTP synthase: A8F97_00895.
(4) CTP <=> CDP. ATP + CDP <=> ADP + CTP (R00570, EC 2.7.4.6). Catalysed by nucleoside-diphosphate kinase: A8F97_12585.

Reaction sequence 12:
(1) L-Aspartate => Iminoaspartate. L-Aspartate + Oxygen <=> Iminoaspartate + Hydrogen peroxide (R00481, EC 1.4.3.16). Catalysed by L-aspartate oxidase: A8F97_12875.
(2) Iminoaspartate => Quinolinate. Quinolinate + 2 H2O + Orthophosphate <=> Iminoaspartate + Glycerone phosphate (R04292, EC 2.5.1.72). Catalysed by quinolinate synthase: A8F97_03285.
(3) Quinolinate => Nicotinate D-ribonucleotide. Nicotinate D-ribonucleotide + Diphosphate + CO2 <=> Quinolinate + 5-Phospho-alpha-D-ribose 1-diphosphate (R03348, EC 2.4.2.19). Catalysed by nicotinate-nucleotide pyrophosphorylase (carboxylating): A8F97_22695.
(4) Nicotinate D-ribonucleotide => Deamino-NAD+. ATP + Nicotinate D-ribonucleotide <=> Diphosphate + Deamino-NAD+ (R03005, EC 2.7.7.18). Catalysed by nicotinate-nucleotide adenylyltransferase: A8F97_02915.
(5) Deamino-NAD+ => NAD+. ATP + Deamino-NAD+ + Ammonia <=> AMP + Diphosphate + NAD+ (R00189, EC 6.3.1.5). Catalysed by NAD+ synthase: A8F97_07655.

Reaction sequence 13:
(1) L-Valine <=> 3-Methyl-2-oxobutanoic acid. L-Valine + 2-Oxoglutarate <=> 3-Methyl-2-oxobutanoic acid + L-Glutamate (R01214, EC 2.6.1.42). Catalysed by branched-chain amino acid aminotransferase: A8F97_20385.
(2) 3-Methyl-2-oxobutanoic acid => 2-Dehydropantoate. 5,10-Methylenetetrahydrofolate + 3-Methyl-2-oxobutanoic acid + H2O <=> Tetrahydrofolate + 2-Dehydropantoate (R01226, EC 2.1.2.11). Catalysed by 3-methyl-2-oxobutanoate hydroxymethyltransferase: A8F97_13095.
(3) 2-Dehydropantoate => (R)-Pantoate. (R)-Pantoate + NADP+ <=> 2-Dehydropantoate + NADPH + H+ (R02472, EC 1.1.1.169). Catalysed by 2-dehydropantoate 2-reductase: A8F97_02270.
(4) New starting compound: L-Aspartate => beta-Alanine. L-Aspartate <=> beta-Alanine + CO2 (R00489, EC 4.1.1.11). Catalysed by aspartate 1-decarboxylase: A8F97_13105.
(5) (R)-Pantoate + beta-Alanine => Pantothenate. ATP + (R)-Pantoate + beta-Alanine <=> AMP + Diphosphate + Pantothenate (R02473, EC 6.3.2.1). Catalysed by pantoate--beta-alanine ligase: A8F97_13100.

Reaction sequence 14:
(1) Pantothenate => D-4'-Phosphopantothenate. ATP + Pantothenate <=> ADP + D-4'-Phosphopantothenate (R03018, EC 2.7.1.33). Catalysed by type I pantothenate kinase: A8F97_17390.
(2) D-4'-Phosphopantothenate => (R)-4'-Phosphopantothenoyl-L-cysteine. CTP + D-4'-Phosphopantothenate + L-Cysteine <=> CMP + Diphosphate + (R)-4'-Phosphopantothenoyl-L-cysteine (R04231, EC 6.3.2.5). Catalysed by phosphopantothenoylcysteine decarboxylase / phosphopantothenate---cysteine ligase: A8F97_19485.
(3) (R)-4'-Phosphopantothenoyl-L-cysteine => Pantetheine 4'-phosphate. (R)-4'-Phosphopantothenoyl-L-cysteine <=> Pantetheine 4'-phosphate + CO2 (R03269, EC 4.1.1.36). Catalysed by phosphopantothenoylcysteine decarboxylase / phosphopantothenate---cysteine ligase: A8F97_19485.
(4) Pantetheine 4'-phosphate => Dephospho-CoA. ATP + Pantetheine 4'-phosphate <=> Diphosphate + Dephospho-CoA (R03035, EC 2.7.7.3). Catalysed by pantetheine-phosphate adenylyltransferase: A8F97_19515.
(5) Dephospho-CoA => CoA. ATP + Dephospho-CoA <=> ADP + CoA (R00130, EC 2.7.1.24). Catalysed by dephospho-CoA kinase: A8F97_22670.

Reaction sequence 15:
(1) Pimeloyl-[acyl-carrier protein] => 8-Amino-7-oxononanoate. Pimeloyl-[acyl-carrier protein] + L-Alanine <=> 8-Amino-7-oxononanoate + Acyl-carrier protein + CO2 (R10124, EC 2.3.1.47). Catalysed by 8-amino-7-oxononanoate synthase: A8F97_03855.
(2) New starting compound: Pimeloyl-CoA => 8-Amino-7-oxononanoate. Pimeloyl-CoA + L-Alanine <=> 8-Amino-7-oxononanoate + CoA + CO2 (R03210, EC 2.3.1.47). Catalysed by 8-amino-7-oxononanoate synthase: A8F97_03855.
(3) 8-Amino-7-oxononanoate => 7,8-Diaminononanoate. S-Adenosyl-L-methionine + 8-Amino-7-oxononanoate <=> S-Adenosyl-4-methylthio-2-oxobutanoate + 7,8-Diaminononanoate (R03231, EC 2.6.1.62). Catalysed by adenosylmethionine---8-amino-7-oxononanoate aminotransferase: A8F97_03845.
(4) 7,8-Diaminononanoate => Dethiobiotin. ATP + 7,8-Diaminononanoate + CO2 <=> ADP + Orthophosphate + Dethiobiotin (R03182, EC 6.3.3.3). Catalysed by dethiobiotin synthetase: A8F97_03865, A8F97_06900.
(5) Dethiobiotin => Biotin. Dethiobiotin + Sulfur donor + 2 S-Adenosyl-L-methionine + 2 e- + 2 H+ <=> Biotin + 2 L-Methionine + 2 5'-Deoxyadenosine (R01078, EC 2.8.1.6). Catalysed by biotin synthase: A8F97_03850.

Reaction sequence 16:
(1) GTP => (8S)-3',8-Cyclo-7,8-dihydroguanosine 5'-triphosphate. GTP + S-Adenosyl-L-methionine + Reduced acceptor <=> (8S)-3',8-Cyclo-7,8-dihydroguanosine 5'-triphosphate + 5'-Deoxyadenosine + L-Methionine + Acceptor (R09394, EC 4.1.99.22). Catalysed by GTP 3',8-cyclase: moaA (A8F97_03895).
(2) (8S)-3',8-Cyclo-7,8-dihydroguanosine 5'-triphosphate => Precursor Z. (8S)-3',8-Cyclo-7,8-dihydroguanosine 5'-triphosphate + H2O <=> Precursor Z + Diphosphate (R11372, EC 4.6.1.17). Catalysed by cyclic pyranopterin monophosphate synthase: A8F97_03905.
(3) Precursor Z => Molybdopterin. Precursor Z + 2 Thiocarboxy-[sulfur-carrier protein] <=> Molybdopterin + 2 Sulfur-carrier protein (R09395, EC 2.8.1.12). Catalysed by molybdopterin synthase catalytic subunit: moaE (A8F97_03915).
(4) Molybdopterin => Adenylated molybdopterin. ATP + Molybdopterin <=> Diphosphate + Adenylated molybdopterin (R09726, EC 2.7.7.75). Catalysed by molybdopterin adenylyltransferase: A8F97_03900; molybdopterin adenylyltransferase: A8F97_22210.
(5) Adenylated molybdopterin => Molybdoenzyme molybdenum cofactor. Adenylated molybdopterin + Molybdate <=> Molybdoenzyme molybdenum cofactor + AMP + H2O (R09735, EC 2.10.1.1). Catalysed by molybdopterin molybdotransferase: A8F97_03790.

Reaction sequence 17:
(1) IMP => N6-(1,2-Dicarboxyethyl)-AMP. GTP + IMP + L-Aspartate <=> GDP + Orthophosphate + N6-(1,2-Dicarboxyethyl)-AMP (R01135, EC 6.3.4.4). Catalysed by adenylosuccinate synthase: A8F97_21940.
(2) N6-(1,2-Dicarboxyethyl)-AMP => AMP. N6-(1,2-Dicarboxyethyl)-AMP <=> Fumarate + AMP (R01083, EC 4.3.2.2). Catalysed by adenylosuccinate lyase: A8F97_08115, A8F97_20565.
(3) AMP => ADP. ATP + AMP <=> 2 ADP (R00127, EC 2.7.4.3). Catalysed by adenylate kinase: A8F97_02495.
(4) ADP => ATP. ATP + NDP <=> ADP + Nucleoside triphosphate (R00331, EC 2.7.4.6). Catalysed by nucleoside-diphosphate kinase: A8F97_12585.

Reaction sequence 18:
(1) Octanoyl-[acp] => [Lipoyl-carrier protein E2]-N6-octanoyl-L-lysine. Octanoyl-[acp] + Lipoyl-carrier protein E2 <=> [Lipoyl-carrier protein E2]-N6-octanoyl-L-lysine + Acyl-carrier protein (R12427, EC 2.3.1.181). Catalysed by lipoyl(octanoyl) transferase: A8F97_02875.
(2) [Lipoyl-carrier protein E2]-N6-octanoyl-L-lysine => Enzyme N6-(dihydrolipoyl)lysine. [Lipoyl-carrier protein E2]-N6-octanoyl-L-lysine + [Fe-S] cluster scaffold protein carrying a [4Fe-4S]2+ cluster + 2 S-Adenosyl-L-methionine + 2 Reduced [2Fe-2S] ferredoxin + 8 H+ <=> Enzyme N6-(dihydrolipoyl)lysine + [Fe-S] cluster scaffold protein + 2 Hydrogen sulfide + 4 Fe2+ + 2 L-Methionine + 2 5'-Deoxyadenosine + 2 Oxidized [2Fe-2S] ferredoxin (R12423, EC 2.8.1.8). Catalysed by lipoyl synthase: A8F97_02870.
(3) From the substrate of step 1: Octanoyl-[acp] => [Glycine cleavage system H]-N6-octanoyl-L-lysine. Octanoyl-[acp] + Glycine cleavage system H <=> [Glycine cleavage system H]-N6-octanoyl-L-lysine + Acyl-carrier protein (R12428, EC 2.3.1.181). Catalysed by lipoyl(octanoyl) transferase: A8F97_02875.
(4) [Glycine cleavage system H]-N6-octanoyl-L-lysine => Dihydrolipoylprotein. [Glycine cleavage system H]-N6-octanoyl-L-lysine + [Fe-S] cluster scaffold protein carrying a [4Fe-4S]2+ cluster + 2 S-Adenosyl-L-methionine + 2 Reduced [2Fe-2S] ferredoxin + 8 H+ <=> Dihydrolipoylprotein + [Fe-S] cluster scaffold protein + 2 Hydrogen sulfide + 4 Fe2+ + 2 L-Methionine + 2 5'-Deoxyadenosine + 2 Oxidized [2Fe-2S] ferredoxin (R12424, EC 2.8.1.8). Catalysed by lipoyl synthase: A8F97_02870.

Reaction sequence 19:
(1) L-Glutamate => gamma-L-Glutamyl-L-cysteine. ATP + L-Glutamate + L-Cysteine <=> ADP + Orthophosphate + gamma-L-Glutamyl-L-cysteine (R00894, EC 6.3.2.2). Catalysed by glutamate---cysteine ligase: A8F97_13325.
(2) gamma-L-Glutamyl-L-cysteine => Glutathione. ATP + gamma-L-Glutamyl-L-cysteine + Glycine <=> ADP + Orthophosphate + Glutathione (R00497, EC 6.3.2.3). Catalysed by glutathione synthase: A8F97_21965.

Reaction sequence 20 (genes listed for only part of it):
(1) Chorismate <=> Isochorismate (R01717, EC 5.4.4.2). Catalysed by menaquinone-specific isochorismate synthase: A8F97_02630.
(2) Isochorismate => 2-Succinyl-5-enolpyruvyl-6-hydroxy-3-cyclohexene-1-carboxylate. Isochorismate + 2-Oxoglutarate <=> 2-Succinyl-5-enolpyruvyl-6-hydroxy-3-cyclohexene-1-carboxylate + CO2 (R08165, EC 2.2.1.9). Catalysed by 2-succinyl-5-enolpyruvyl-6-hydroxy-3-cyclohexene-1-carboxylate synthase: A8F97_02635.
(3) 2-Succinyl-5-enolpyruvyl-6-hydroxy-3-cyclohexene-1-carboxylate => (1R,6R)-6-Hydroxy-2-succinylcyclohexa-2,4-diene-1-carboxylate. Reaction R08166. No gene is listed for this step.
(4) (1R,6R)-6-Hydroxy-2-succinylcyclohexa-2,4-diene-1-carboxylate => 2-Succinylbenzoate. 2-Succinylbenzoate + H2O <=> (1R,6R)-6-Hydroxy-2-succinylcyclohexa-2,4-diene-1-carboxylate (R04031, EC 4.2.1.113). Catalysed by o-succinylbenzoate synthase: A8F97_02650, A8F97_05985.
(5) 2-Succinylbenzoate => 2-Succinylbenzoyl-CoA. ATP + 2-Succinylbenzoate + CoA <=> AMP + Diphosphate + 2-Succinylbenzoyl-CoA (R04030, EC 6.2.1.26). Catalysed by o-succinylbenzoate---CoA ligase: A8F97_02655.
(6) 2-Succinylbenzoyl-CoA => 1,4-Dihydroxy-2-naphthoyl-CoA. 2-Succinylbenzoyl-CoA <=> 1,4-Dihydroxy-2-naphthoyl-CoA + H2O (R07263, EC 4.1.3.36). Catalysed by naphthoate synthase: A8F97_02645.
(7) 1,4-Dihydroxy-2-naphthoyl-CoA => 1,4-Dihydroxy-2-naphthoate. 1,4-Dihydroxy-2-naphthoyl-CoA + H2O <=> 1,4-Dihydroxy-2-naphthoate + CoA (R07262, EC 3.1.2.28). Catalysed by 1,4-dihydroxy-2-naphthoyl-CoA hydrolase: A8F97_04860.
(8) 1,4-Dihydroxy-2-naphthoate + all-trans-Polyprenyl diphosphate => Demethylmenaquinol. all-trans-Polyprenyl diphosphate + 1,4-Dihydroxy-2-naphthoate <=> Demethylmenaquinol + Diphosphate + CO2 (R10757, EC 2.5.1.74). Catalysed by 1,4-dihydroxy-2-naphthoate polyprenyltransferase: A8F97_17525.
(9) Demethylmenaquinol => Menaquinol. Demethylmenaquinol + S-Adenosyl-L-methionine <=> Menaquinol + S-Adenosyl-L-homocysteine (R09736, EC 2.1.1.163). Catalysed by demethylmenaquinone methyltransferase / 2-methoxy-6-polyprenyl-1,4-benzoquinol methylase: A8F97_20215.

Reaction sequence 21 (genes listed for only part of it):
(1) Tetrahydrofolate => 5,10-Methylenetetrahydrofolate. 5,10-Methylenetetrahydrofolate + Glycine + H2O <=> Tetrahydrofolate + L-Serine (R00945, EC 2.1.2.1). Catalysed by glycine hydroxymethyltransferase: A8F97_12700, glyA (A8F97_21405).
(2) 5,10-Methylenetetrahydrofolate <=> 5,10-Methenyltetrahydrofolate. 5,10-Methylenetetrahydrofolate + NADP+ <=> 5,10-Methenyltetrahydrofolate + NADPH (R01220, EC 1.5.1.5). Catalysed by methylenetetrahydrofolate dehydrogenase (NADP+) / methenyltetrahydrofolate cyclohydrolase: A8F97_12140.
(3) 5,10-Methenyltetrahydrofolate <=> 10-Formyltetrahydrofolate. 5,10-Methenyltetrahydrofolate + H2O <=> 10-Formyltetrahydrofolate + H+ (R01655, EC 3.5.4.9). Catalysed by methylenetetrahydrofolate dehydrogenase (NADP+) / methenyltetrahydrofolate cyclohydrolase: A8F97_12140.
(4) 10-Formyltetrahydrofolate => Tetrahydrofolate. Reaction R00943. No gene is listed for this step.

Further reactions:
Cob(II)yrinate a,c diamide => Adenosyl cobyrinate a,c diamide. 2 ATP + 2 Cob(II)yrinate a,c diamide + [Reduced NADPH---hemoprotein reductase] <=> 2 Triphosphate + 2 Adenosyl cobyrinate a,c diamide + [Oxidized NADPH---hemoprotein reductase] (R12184, EC 2.5.1.17). Catalysed by cob(I)alamin adenosyltransferase: A8F97_07070.
Coproporphyrin III => Fe-coproporphyrin III. Fe-coproporphyrin III + 2 H+ <=> Coproporphyrin III + Fe2+ (R11329, EC 4.99.1.9). Catalysed by protoporphyrin/coproporphyrin ferrochelatase: A8F97_02500.
D-Fructose 6-phosphate => D-Mannose 6-phosphate. D-Mannose 6-phosphate <=> D-Fructose 6-phosphate (R00772, EC 5.3.1.8). Catalysed by mannose-6-phosphate isomerase: A8F97_06930.
D-Glucose 1-phosphate => UDP-glucose. UTP + D-Glucose 1-phosphate <=> Diphosphate + UDP-glucose (R00289, EC 2.7.7.9). Catalysed by UTP--glucose-1-phosphate uridylyltransferase: A8F97_03590, A8F97_07225.
UDP-glucose => UDP-glucuronate. UDP-glucose + H2O + 2 NAD+ <=> UDP-glucuronate + 2 NADH + 2 H+ (R00286, EC 1.1.1.22). Catalysed by UDPglucose 6-dehydrogenase: A8F97_12130.
L-Gulonate => L-Gulono-1,4-lactone. L-Gulono-1,4-lactone + H2O <=> L-Gulonate (R02933, EC 3.1.1.17). Catalysed by gluconolactonase: A8F97_22065.
Thiamin monophosphate => Thiamine. Thiamin monophosphate + H2O <=> Thiamine + Orthophosphate (R02135, EC 3.1.3.1). Catalysed by alkaline phosphatase: A8F97_20915.
8-Amino-7-(carboxyamino)nonanoate => Dethiobiotin. 8-Amino-7-(carboxyamino)nonanoate + ATP <=> Dethiobiotin + ADP + Orthophosphate (R12934, EC 6.3.3.3). Catalysed by dethiobiotin synthetase: A8F97_03865, A8F97_06900.
Chorismate => 4-Amino-4-deoxychorismate. Chorismate + L-Glutamine <=> 4-Amino-4-deoxychorismate + L-Glutamate (R01716, EC 2.6.1.85). Catalysed by para-aminobenzoate synthetase component II: A8F97_21320; para-aminobenzoate synthetase component I: A8F97_07500.
4-Amino-4-deoxychorismate => 4-Aminobenzoate. 4-Amino-4-deoxychorismate <=> 4-Aminobenzoate + Pyruvate (R05553, EC 4.1.3.38). Catalysed by 4-amino-4-deoxychorismate lyase: A8F97_04620.
Phylloquinone => Phylloquinol. Phylloquinone + NADH + H+ <=> Phylloquinol + NAD+ (R03816, EC 1.6.5.2). Catalysed by NAD(P)H dehydrogenase (quinone): A8F97_00720; NAD(P)H dehydrogenase (quinone): A8F97_18395.
Heme => Heme O. Heme + H2O + trans,trans-Farnesyl diphosphate <=> Heme O + Diphosphate (R07411, EC 2.5.1.141). Catalysed by heme o synthase: A8F97_02285.
GTP => 7,8-Dihydroneopterin 3'-triphosphate. GTP + H2O <=> 7,8-Dihydroneopterin 3'-triphosphate + Formate (R00424, EC 3.5.4.16). Catalysed by GTP cyclohydrolase IA: A8F97_09135.
7,8-Dihydroneopterin 3'-triphosphate => 6-Pyruvoyltetrahydropterin. 7,8-Dihydroneopterin 3'-triphosphate <=> 6-Pyruvoyltetrahydropterin + Triphosphate (R04286, EC 4.2.3.12). Catalysed by 6-pyruvoyltetrahydropterin/6-carboxytetrahydropterin synthase: A8F97_00950.
4-Methyl-5-(2-phosphooxyethyl)thiazole + 4-Amino-5-hydroxymethyl-2-methylpyrimidine diphosphate => Thiamin monophosphate. 4-Amino-5-hydroxymethyl-2-methylpyrimidine diphosphate + 4-Methyl-5-(2-phosphooxyethyl)thiazole <=> Diphosphate + Thiamin monophosphate (R03223, EC 2.5.1.3). Catalysed by thiamine-phosphate pyrophosphorylase: A8F97_17280.
Menaquinone => Menaquinol. Menaquinone + H+ + NADH <=> Menaquinol + NAD+ (R02964, EC 1.6.5.2). Catalysed by NAD(P)H dehydrogenase (quinone): A8F97_00720; NAD(P)H dehydrogenase (quinone): A8F97_18395.
NAD+ => NADP+. ATP + NAD+ <=> ADP + NADP+ (R00104, EC 2.7.1.23). Catalysed by NAD+ kinase: A8F97_14110.
Dihydrofolate <=> Folate. Dihydrofolate + NAD+ <=> Folate + NADH + H+ (R02235, EC 1.5.1.3). Catalysed by dihydrofolate reductase: folA.
Folate => Tetrahydrofolate. Tetrahydrofolate + 2 NAD+ <=> Folate + 2 NADH + 2 H+ (R00937, EC 1.5.1.3). Catalysed by dihydrofolate reductase: folA.
Tetrahydrofolate <=> THF-L-glutamate. ATP + Tetrahydrofolate + L-Glutamate <=> ADP + Orthophosphate + THF-L-glutamate (R00942, EC 6.3.2.17). Catalysed by dihydrofolate synthase / folylpolyglutamate synthase: A8F97_11420.
Folate => Tetrahydrofolate. Tetrahydrofolate + 2 NADP+ <=> Folate + 2 NADPH + 2 H+ (R00940, EC 1.5.1.3). Catalysed by dihydrofolate reductase: folA.
Dihydrofolate <=> Folate. Dihydrofolate + NADP+ <=> Folate + NADPH + H+ (R02236, EC 1.5.1.3). Catalysed by dihydrofolate reductase: folA.
4-Amino-5-hydroxymethyl-2-methylpyrimidine => 4-Amino-2-methyl-5-(phosphooxymethyl)pyrimidine. ATP + 4-Amino-5-hydroxymethyl-2-methylpyrimidine <=> ADP + 4-Amino-2-methyl-5-(phosphooxymethyl)pyrimidine (R03471, EC 2.7.1.49). Catalysed by hydroxymethylpyrimidine/phosphomethylpyrimidine kinase: A8F97_12365.
5-(2-Hydroxyethyl)-4-methylthiazole => 4-Methyl-5-(2-phosphooxyethyl)thiazole. ATP + 5-(2-Hydroxyethyl)-4-methylthiazole <=> ADP + 4-Methyl-5-(2-phosphooxyethyl)thiazole (R04448, EC 2.7.1.50). Catalysed by hydroxyethylthiazole kinase: A8F97_12370.
Enzyme N6-(dihydrolipoyl)lysine <=> Enzyme N6-(lipoyl)lysine. Enzyme N6-(dihydrolipoyl)lysine + NAD+ <=> Enzyme N6-(lipoyl)lysine + NADH + H+ (R07618, EC 1.8.1.4). Catalysed by dihydrolipoyl dehydrogenase: A8F97_22735.
Pyridoxal <=> Pyridoxal phosphate. ATP + Pyridoxal <=> ADP + Pyridoxal phosphate (R00174, EC 2.7.1.35). Catalysed by pyridoxine kinase: A8F97_05385.
L-Methionine => S-Adenosyl-L-methionine. Orthophosphate + Diphosphate + S-Adenosyl-L-methionine <=> ATP + L-Methionine + H2O (R00177, EC 2.5.1.6). Catalysed by S-adenosylmethionine synthetase: A8F97_21045, A8F97_21985.
Nicotinamide => Nicotinate. Nicotinamide + H2O <=> Nicotinate + Ammonia (R01268, EC 3.5.1.19). Catalysed by nicotinamidase/pyrazinamidase: A8F97_07310.
Nicotinate => Nicotinate D-ribonucleotide. Nicotinate D-ribonucleotide + Diphosphate + ADP + Orthophosphate <=> Nicotinate + 5-Phospho-alpha-D-ribose 1-diphosphate + ATP + H2O + H+ (R01724, EC 6.3.4.21). Catalysed by nicotinate phosphoribosyltransferase: A8F97_08565.
Cob(I)alamin => Cobamide coenzyme. ATP + Cob(I)alamin <=> Triphosphate + Cobamide coenzyme (R01492, EC 2.5.1.17). Catalysed by cob(I)alamin adenosyltransferase: A8F97_07070.
Pyridoxine <=> Pyridoxine phosphate. ATP + Pyridoxine <=> ADP + Pyridoxine phosphate (R01909, EC 2.7.1.35). Catalysed by pyridoxine kinase: A8F97_05385.
L-Cysteine => [Enzyme]-S-sulfanylcysteine. [Enzyme]-cysteine + L-Cysteine <=> [Enzyme]-S-sulfanylcysteine + L-Alanine (R07460, EC 2.8.1.7). Catalysed by cysteine desulfurase: A8F97_12635.
7,8-Dihydrobiopterin => Tetrahydrobiopterin. Tetrahydrobiopterin + NADP+ <=> 7,8-Dihydrobiopterin + NADPH + H+ (R11765, EC 1.5.1.3). Catalysed by dihydrofolate reductase: folA.
THF-polyglutamate <=> THF-polyglutamate. ATP + THF-polyglutamate(n) + L-Glutamate <=> ADP + Orthophosphate + THF-polyglutamate(n+1) (R04241, EC 6.3.2.17). Catalysed by dihydrofolate synthase / folylpolyglutamate synthase: A8F97_11420.

Other genes on the map:
A8F97_14860: SCP-2 sterol transfer family protein [K24843]

This pathway is Biosynthesis of cofactors - Pectobacterium parmentieri RNS 08-42-1A.
KEGG pathway ppar01240

Modules complete in this genome:
Riboflavin biosynthesis, plants and bacteria, GTP => riboflavin/FMN/FAD (M00125)
Tetrahydrofolate biosynthesis, GTP => THF (M00126)
Thiamine biosynthesis, prokaryotes, AIR (+ DXP/tyrosine) => TMP/TPP (M00127)
Adenine ribonucleotide biosynthesis, IMP => ADP,ATP (M00049)
De novo pyrimidine biosynthesis, glutamine (+ PRPP) => UMP (M00051)
Pyrimidine ribonucleotide biosynthesis, UMP => UDP/UTP,CDP/CTP (M00052)
NAD biosynthesis, aspartate => quinolinate => NAD (M00115)
Ubiquinone biosynthesis, prokaryotes, chorismate (+ polyprenyl-PP) => ubiquinol (M00117)
Glutathione biosynthesis, glutamate => glutathione (M00118)
Pantothenate biosynthesis, valine/L-aspartate => pantothenate (M00119)
Coenzyme A biosynthesis, pantothenate => CoA (M00120)
Heme biosynthesis, plants and bacteria, glutamate => heme (M00121)
Biotin biosynthesis, pimeloyl-ACP/CoA => biotin (M00123)
Pyridoxal phosphate biosynthesis, erythrose-4P => pyridoxal-P (M00124)
Pimeloyl-ACP biosynthesis, BioC-BioH pathway, malonyl-ACP => pimeloyl-ACP (M00572)
Siroheme biosynthesis, glutamyl-tRNA => siroheme (M00846)
Lipoic acid biosynthesis, plants and bacteria, octanoyl-ACP => dihydrolipoyl-E2/H (M00881)
Molybdenum cofactor biosynthesis, GTP => molybdenum cofactor (M00880)
Ubiquinone biosynthesis, O2-independent, prokaryotes, chorismate (+ polyprenyl-PP) => ubiquinol (M00989)
